# DNA replication - Acetobacter pasteurianus IFO 3283-03
KEGG pathway apf03030
Organism: Acetobacter pasteurianus IFO 3283-03 (Prokaryotes > Bacteria > Alphaproteobacteria > Acetobacter)
Derived from the reference map by orthology, which does not show that the pathway is active here.
Class: Genetic Information Processing > Replication and repair

A complex network of interacting proteins and enzymes is required for DNA replication. Generally, DNA replication follows a multistep enzymatic pathway. At the DNA replication fork, a DNA helicase (DnaB or MCM complex) precedes the DNA synthetic machinery and unwinds the duplex parental DNA in cooperation with the SSB or RPA. On the leading strand, replication occurs continuously in a 5 to 3 direction, whereas on the lagging strand, DNA replication occurs discontinuously by synthesis and joining of short Okazaki fragments. In prokaryotes, the leading strand replication apparatus consists of a DNA polymerase (pol III core), a sliding clamp (beta), and a clamp loader (gamma delta complex). The DNA primase (DnaG) is needed to form RNA primers. Normally, during replication of the lagging-strand DNA template, an RNA primer is removed either by an RNase H or by the 5 to 3 exonuclease activity of DNA pol I, and the DNA ligase joins the Okazaki fragments. In eukaryotes, three DNA polymerases (alpha, delta, and epsilon) have been identified. DNA primase forms a permanent complex with DNA polymerase alpha. PCNA and RFC function as a clamp and a clamp loader. FEN 1 and RNase H1 remove the RNA from the Okazaki fragments and DNA ligase I joins the DNA.

Genes
  APA03_08710: DNA polymerase III exonuclease epsilon subunit [K02342; EC 2.7.7.7]
  APA03_20310: DNA polymerase III exonuclease epsilon subunit like protein [K02342; EC 2.7.7.7]
  APA03_19490: DNA polymerase III alpha subunit [K02337; EC 2.7.7.7]
  APA03_00520: DNA polymerase III gamma/tau subunit [K02343; EC 2.7.7.7]
  dnaC (APA03_11460): DNA polymerase III delta prime subunit DnaC [K02341; EC 2.7.7.7]
  APA03_25500: DNA polymerase III delta subunit [K02340; EC 2.7.7.7]
  holC (APA03_07220): DNA polymerase III chi subunit HolC [K02339; EC 2.7.7.7]
  APA03_12310: DNA polymerase III beta subunit [K02338; EC 2.7.7.7]
  dnaB (APA03_06910): DNA helicase DnaB [K02314; EC 5.6.2.3]
  APA03_09900: DNA primase [K02316; EC 2.7.7.101]
  ssb (APA03_25720): single-strand DNA binding protein Ssb [K03111]
  APA03_19750: ribonuclease H [K03469; EC 3.1.26.4]
  APA03_09680: ribonuclease HII [K03470; EC 3.1.26.4]
  APA03_21430: DNA polymerase I [K02335; EC 2.7.7.7]
  APA03_19090: DNA ligase [K01972; EC 6.5.1.2]
